THRBIOSYN-GS in an organism or community that the file does not name
Subsystem of CA (cumbof/muODE), a genome-scale metabolic model of an organism or community that the file does not name. It holds 7 reactions and 5 genes.

1. ATP:L-aspartate 4-phosphotransferase (rxn00337_c0), EC 2.7.2.4
   ATP + L-Aspartate <=> ADP + 4-Phospho-L-aspartate  (cytosol)
   Genes: AAVN02000003_1_63
   KEGG R00480; MetaNetX MNXR96085

2. L-Aspartate-4-semialdehyde:NADP+ oxidoreductase (phosphorylating) (rxn01643_c0), EC 1.2.1.11
   Phosphate + NADP + L-Aspartate4-semialdehyde <=> H+ + NADPH + 4-Phospho-L-aspartate  (cytosol)
   Genes: AAVN02000003_1_64
   KEGG R02291; MetaNetX MNXR96039

3. L-Homoserine:NAD+ oxidoreductase (rxn01301_c0), EC 1.1.1.3
   H+ + NADH + L-Aspartate4-semialdehyde => NAD + L-Homoserine  (cytosol)
   Genes: AAVN02000002_1_20
   KEGG R01773; MetaNetX MNXR100735

4. ATP:L-homoserine O-phosphotransferase (rxn01300_c0), EC 2.7.1.39
   ATP + L-Homoserine => H+ + ADP + O-Phospho-L-homoserine  (cytosol)
   Genes: AAVN02000003_1_61
   KEGG R01771; MetaNetX MNXR100737

5. O-phospho-L-homoserine phosphate-lyase (adding water;L-threonine-forming) (rxn01069_c0), EC 4.2.3.1
   H2O + O-Phospho-L-homoserine <=> Phosphate + L-Threonine  (cytosol)
   Genes: AAVN02000003_1_62
   KEGG R01466; MetaNetX MNXR104846

6. L-Homoserine:NADP+ oxidoreductase (rxn01302_c0), EC 1.1.1.3
   H+ + NADPH + L-Aspartate4-semialdehyde => NADP + L-Homoserine  (cytosol)
   Genes: AAVN02000002_1_20
   KEGG R01775; MetaNetX MNXR100734

7. O-Phospho-4-hydroxy-L-threonine phospho-lyase (adding water) (rxn03446_c0), EC 4.2.3.1
   H2O + 4-(Phosphonooxy)-threonine <=> Phosphate + 4-Hydroxy-L-threonine  (cytosol)
   Genes: AAVN02000003_1_62
   KEGG R05086; MetaNetX MNXR95024